Cardiolipin Biosynthesis CL(16:0/16:1(9Z)/14:0/16:1(9Z)) (SMP0669170)

Organism: Escherichia coli (strain ATCC 8739 / DSM 1576 / Crooks)
Category: Metabolite Pathway / Metabolic
Propagated by homology from SMP0641425

Summary
Phospholipids are membrane components in E. coli. The major phospholipids of E. coli are phosphatidylethanolamine, phosphatidylglycerol, and cardiolipin. All phospholipids contain sn-glycerol-3-phosphate esterified with fatty acids at the sn-1 and sn-2 positions. The reaction starts from a glycerone phosphate (dihydroxyacetone phosphate) produced in glycolysis. The glycerone phosphate is transformed into an sn-glycerol 3-phosphate (glycerol 3 phosphate) by NADPH-driven glycerol-3-phosphate dehydrogenase. sn-Glycerol 3-phosphate is transformed to a 1-acyl-sn-glycerol 3-phosphate (lysophosphatidic acid). This can be achieved by an sn-glycerol-3-phosphate acyltransferase that interacts either with a long-chain acyl-CoA or with an acyl-[acp]. The 1-acyl-sn-glycerol 3-phosphate is transformed into a 1,2-diacyl-sn-glycerol 3-phosphate (phosphatidic acid) through a 1-acylglycerol-3-phosphate O-acyltransferase. This compound is then converted into a CPD-diacylglycerol through a CTP phosphatidate cytididyltransferase. CPD-diacylglycerol can be transformed either into an L-1-phosphatidylserine or an L-1-phosphatidylglycerol-phosphate through a phosphatidylserine synthase or a phosphatidylglycerophosphate synthase, respectively. The L-1-phosphatidylserine transforms into L-1-phosphatidylethanolamine through a phosphatidylserine decarboxylase. On the other hand, L-1-phosphatidylglycerol-phosphate gets transformed into an L-1-phosphatidyl-glycerol through a phosphatidylglycerophosphatase. These 2 products combine to produce a cardiolipin and an ethanolamine. The L-1 phosphatidyl-glycerol can also interact with cardiolipin synthase resulting in a glycerol and a cardiolipin.

References
PMID 8041620, PMID 9278503, PMID 16738553, PMID 10074094, PMID 6251087, PMID 6997313, PMID 1557036, PMID 2995358, PMID 2002065, PMID 9205837, PMID 3042771, PMID 7610040, PMID 2846511, PMID 8940025, PMID 9097039, PMID 2846510, PMID 8905232